v4.1.2 (Halion1/dFBA-Y.lipo): Synthesis and degradation of ketone bodies
Organism: Yarrowia lipolytica
6 reactions and 5 genes.

reaction | equation | compartment | EC | gene rule | PMID
acetyl-CoA C-acetyltransferase | 2 acetyl-CoA => acetoacetyl-CoA + CoA | cytoplasm | 2.3.1.9 | YALI0B08536g or YALI0E11099g | -
hydroxymethylglutaryl CoA synthase | acetoacetyl-CoA + acetyl-CoA + H2O => 3-hydroxy-3-methylglutaryl-CoA + CoA + H+ | cytoplasm | 2.3.3.10 | YALI0F30481g | -
acetyl-CoA C-acetyltransferase | 2 acetyl-CoA => acetoacetyl-CoA + CoA | mitochondrion | 2.3.1.9 | YALI0B08536g or YALI0E11099g | -
hydroxymethylglutaryl CoA synthase | acetoacetyl-CoA + acetyl-CoA + H2O => 3-hydroxy-3-methylglutaryl-CoA + CoA + H+ | mitochondrion | 2.3.3.10 | YALI0F30481g | -
hydroxymethylglutaryl-CoA lyase | 3-hydroxy-3-methylglutaryl-CoA => acetyl-CoA + acetoacetate | mitochondrion | 4.1.3.4 | YALI0B22550g | -
succinyl-CoA:acetoacetate CoA-transferase | succinyl-CoA + acetoacetate <=> acetoacetyl-CoA + succinate | mitochondrion | 2.8.3.5 | YALI0F26587g | -

Genes: YALI0B08536g, YALI0E11099g, YALI0F30481g, YALI0B22550g, YALI0F26587g